One subsystem of AGORA2 Escherichia coli DEC1D, a genome-scale metabolic model of Escherichia coli DEC1D, version 2.01: 5 reactions and 8 genes.

- ATP + H+ + Propionate -> Propinol adenylate + Diphosphate in the cytosol. Propanoate:CoA ligase (AMP-forming) irreversible, encoded by BC41_RS22980 or WP_000078221.1.
- Propinol adenylate + CoA <-> AMP + H+ + Propanoyl-CoA in the cytosol. Propinol Adenylate:Coa Ligase (AMP-Forming) Ec:6.2.1.17 Ec:6.2.1.1, encoded by WP_000078221.1 or BC41_RS22980.
- ATP + D-glycerate -> 3-Phospho-D-glycerate + ADP + H+ in the cytosol. ATP:(R)-Glycerate 3-Phosphotransferase Ec:2.7.1.31, encoded by (BC41_RS19145 or WP_001339221.1) or (BC41_RS13000 or WP_001339630.1 or BC41_RS09055).
- Isocitrate + NADP+ <-> oxalatosuccinate(3-) + H+ + NADPH in the cytosol. Isocitrate:NADP+ Oxidoreductase (Decarboxylating) Ec:1.1.1.42, encoded by BC41_RS15240.
- oxalatosuccinate(3-) + H+ -> 2-Oxoglutarate + CO2 in the cytosol. Oxalosuccinate:NADP+ Oxidoreductase (Decarboxylating) Ec:1.1.1.42, encoded by BC41_RS15240.

Subsystem: Unassigned